Tryptophan metabolism in Escherichia coli O157 H7 str G5101
Subsystem of AGORA2 Escherichia coli O157 H7 str G5101, a genome-scale metabolic model of Escherichia coli O157 H7 str G5101, version 2.01. It holds 11 reactions and 12 genes.

1. Acetyl Coenzyme A C-Acetyltransferase, EC 2.3.1.9
   2 Acetyl-CoA <-> Acetoacetyl-CoA + CoA  (cytosol)
   Genes: (ECO5101_RS18605 or ECO5101_RS10420) or (ECO5101_RS15980 or ECO5101_RS18605 or ECO5101_RS10420)

2. anthranilate synthase, EC 4.1.3.27
   chorismate + L-glutamine -> anthranilate + L-glutamate + H+ + Pyruvate  (cytosol)
   Genes: 926026.3.4523_2_5.peg or 926026.3.4524_1.peg

3. anthranilate phosphoribosyltransferase, EC 2.4.2.18
   anthranilate + 5-Phospho-alpha-D-ribose 1-diphosphate -> Diphosphate + N-(5-Phospho-D-ribosyl)anthranilate  (cytosol)
   Genes: 926026.3.4523_2_5.peg

4. phosphoribosylanthranilate isomerase, EC 5.3.1.24
   N-(5-Phospho-D-ribosyl)anthranilate <-> 1-(2-Carboxyphenylamino)-1-deoxy-D-ribulose 5-phosphate  (cytosol)
   Genes: 926026.3.4522_9_6.peg

5. indole-3-glycerol-phosphate synthase, EC 4.1.1.48
   1-(2-Carboxyphenylamino)-1-deoxy-D-ribulose 5-phosphate + H+ -> C-(3-Indolyl)-glycerol 3-phosphate + CO2 + H2O  (cytosol)
   Genes: 926026.3.4522_9_6.peg

6. tryptophan synthase (indoleglycerol phosphate), EC 4.2.1.20
   C-(3-Indolyl)-glycerol 3-phosphate + L-serine -> Glyceraldehyde 3-phosphate + H2O + L-tryptophan  (cytosol)
   Genes: 926026.3.4520_10.peg or 926026.3.4521_11.peg

7. (1S,2R)-1-C-(indol-3-yl)glycerol 3-phosphate, EC 4.2.1.20
   C-(3-Indolyl)-glycerol 3-phosphate <-> Glyceraldehyde 3-phosphate + Indole  (cytosol)
   Genes: ECO5101_RS01655 and ECO5101_RS01660

8. tryptophan synthase (indole), EC 4.2.1.122, 4.2.1.20
   Indole + L-serine -> H2O + L-tryptophan  (cytosol)
   Genes: ECO5101_RS01660 and ECO5101_RS01655

9. Tryptophan 2-monooxygenase, EC 1.13.12.3
   O2 + L-tryptophan -> CO2 + H2O + Indole-3-acetamide  (cytosol)

10. Tryptophanase (L-tryptophan) irreversible
   H2O + L-tryptophan -> Indole + Ammonium + Pyruvate  (cytosol)

11. anthranilate synthase 2, EC 4.1.3.27
   chorismate + Ammonium -> anthranilate + H2O + H+ + Pyruvate  (cytosol)
   Genes: ECO5101_RS01645 and ECO5101_RS01640